AGORA2 Staphylococcus epidermidis VCU127: Flavonoid, isoflavonoid, and polyphenol metabolism
Organism: Staphylococcus epidermidis VCU127
17 reactions and 16 genes.

- S-Adenosyl-L-methionine + zymosterol ⇌ S-Adenosyl-L-homocysteine + Fecosterol + H+ in the cytosol. S-Adenosyl-L-methionine:zymosterol C-methyltransferase, encoded by SEVCU127_RS05595 or EQW00_RS07065.
- S-Adenosyl-L-methionine + Cycloartenol ⇌ 24-Methylenecycloartanol + S-Adenosyl-L-homocysteine + H+ in the cytosol. S-Adenosyl-L-methionine: Cycloartenol Methyltransferase, encoded by EQW00_RS07065 or SEVCU127_RS05595.
- 16-Methoxy-2,3-dihydro-3-hydroxytabersonine + S-Adenosyl-L-methionine ⇌ S-Adenosyl-L-homocysteine + Deacetoxyvindoline + H+ in the cytosol. S-adenosyl-L-methionine:16-methoxy-2,3-dihydro-3-hydroxytabersonine N-methyltransferase, encoded by SEVCU127_RS08560 or panB.
- Deoxylimonate + H2O ⇌ Deoxylimononic acid D-ring-lactone + H+ in the cytosol. Deoxylimonate A-ring-lactonohydrolase, encoded by EQW00_RS05520 or SEVCU127_RS08740 or SEVCU127_RS03800 or EQW00_RS07735.
- gamma-Coniceine + NADPH ⇌ Coniine + NADP+ in the cytosol. Gamma-Coniceine reductase, encoded by WP_002438089.1.
- Caffeoyl-CoA + Pelargonidin 3,5-di-beta-D-glucoside ⇌ CoA + H+ + Pelargonidin 3-glucoside 5-caffeoylglucoside in the cytosol. hydroxycinnamoyl-CoA:anthocyanidin 3,5-diglucoside 5-O-glucoside-6-O-hydroxycinnamoyltransferase, encoded by SEVCU127_RS09240.
- Caffeoyl-CoA + Delphinidin 3,5-diglucoside ⇌ CoA + Delphinidin 3-glucoside 5-caffoyl-glucoside + H+ in the cytosol. hydroxycinnamoyl-CoA:anthocyanidin 3,5-diglucoside 5-O-glucoside-6-O-hydroxycinnamoyltransferase, encoded by SEVCU127_RS09240.
- 4-coumaroyl-CoA(4-) + Pelargonidin 3,5-di-beta-D-glucoside ⇌ Pelargonidin 3-O-beta-D-glucoside 5-O-(6-coumaroyl-beta-D-glucoside) + CoA in the cytosol. hydroxycinnamoyl-CoA:anthocyanidin 3,5-diglucoside 5-O-glucoside-6-O-hydroxycinnamoyltransferase, encoded by SEVCU127_RS09240.
- 4-coumaroyl-CoA(4-) + Delphinidin 3,5-diglucoside ⇌ Delphinidin 3-O-beta-D-glucoside 5-O-(6-coumaroyl-beta-D-glucoside) + CoA in the cytosol. hydroxycinnamoyl-CoA:anthocyanidin 3,5-diglucoside 5-O-glucoside-6-O-hydroxycinnamoyltransferase, encoded by SEVCU127_RS09240.
- Caffeoyl-CoA + Cyanin ⇌ Cyanidin 3-glucoside 5-caffeoylglucoside + CoA + H+ in the cytosol. hydroxycinnamoyl-CoA:anthocyanidin 3,5-diglucoside 5-O-glucoside-6-O-hydroxycinnamoyltransferase, encoded by SEVCU127_RS09240.
- 4-coumaroyl-CoA(4-) + Cyanin ⇌ Cyanidin 3-O-beta-D-glucoside 5-O-(6-coumaroyl-beta-D-glucoside) + CoA in the cytosol. hydroxycinnamoyl-CoA:anthocyanidin 3,5-diglucoside 5-O-glucoside-6-O-hydroxycinnamoyltransferase, encoded by SEVCU127_RS09240.
- 4-Methylumbelliferyl acetate + H2O ⇌ Acetate + H+ + Hymecromone in the cytosol. 4-Methylumbelliferyl-acetate acylhydrolase, encoded by EQW00_RS09080.
- NAD+ + (R)-Mandelate ⇌ Benzoylformate + H+ + NADH in the cytosol. (R)-mandelate:NAD+ 2-oxidoreductase, encoded by SEVCU127_RS05800 or EQW00_RS07295.
- H2O + NAD+ + (R)-(+)-Citronellal ⇌ Citronellate + 2 H+ + NADH in the cytosol. (R)-(+)-Citronellal:NAD+ Oxidoreductase, encoded by SEVCU127_RS05800 or EQW00_RS07295.
- H2O + NAD+ + (S)-3,7-Dimethyloct-6-enal ⇌ Citronellate + 2 H+ + NADH in the cytosol. (S)-(-)-Citronellal:NAD+ Oxidoreductase, encoded by SEVCU127_RS05800 or EQW00_RS07295.
- Violaxanthin ⇌ Neoxanthin in the cytosol. violaxanthin-neoxanthin isomerase (epoxide-opening), encoded by EQW00_RS11855 or SEVCU127_RS01050 or EQW00_RS09690.
- 9-cis-Neoxanthin ⇌ 9-cis-Violaxanthin in the cytosol. violaxanthin-neoxanthin isomerase (epoxide-opening), encoded by SEVCU127_RS01050 or EQW00_RS09690 or EQW00_RS11855.

Genes: SEVCU127_RS05595, EQW00_RS07065, EQW00_RS05520, SEVCU127_RS08740, SEVCU127_RS03800, EQW00_RS07735, WP_002438089.1, SEVCU127_RS09240, EQW00_RS09080, SEVCU127_RS08560, panB, SEVCU127_RS05800, EQW00_RS07295, EQW00_RS11855, SEVCU127_RS01050, EQW00_RS09690